Gut microbiome atlas model msp_0327: Galactose metabolism
Organism: [Bacteroides] sp. CAG:545 (metagenomic species pangenome msp_0327)
17 reactions.
The model file names no subsystems; reactions are grouped by the subsystem or pathway that their identifiers have in BiGG, VMH, KEGG or MetaCyc, so a group may be only a fragment of its pathway.

1. UDPglucose 4-epimerase (rxn00214), EC 5.1.3.2
   UDP-glucose <-> UDP-galactose  (cytosol)

2. UDP-D-galactopyranose furanomutase (rxn00358), EC 5.4.99.9
   UDP-galactose <-> UDP-D-galacto-1,4-furanose  (cytosol)

3. Galactosylglycerol galactohydrolase (rxn00819), EC 3.2.1.22
   H2O + Galactosylglycerol -> Glycerol + Galactose  (cytosol)

4. ATP:D-galactose 1-phosphotransferase (rxn00808), EC 2.7.1.6
   ATP + Galactose -> ADP + D-Galactose 1-phosphate  (cytosol)

5. 1-alpha-D-Galactosyl-myo-inositol galactohydrolase (rxn00890), EC 3.2.1.22
   H2O + Galactinol -> Galactose + L-Inositol  (cytosol)

6. Epimelibiose galactohydrolase (rxn00977), EC 3.2.1.22
   H2O + Epimelibiose -> Galactose + D-Mannose  (cytosol)

7. Melibiitol galactohydrolase (rxn02093), EC 3.2.1.22
   H2O + Melibiitol -> Galactose + Sorbitol  (cytosol)

8. ATP:D-tagatose-6-phosphate 1-phosphotransferase (rxn02314), EC 2.7.1.11, 2.7.1.144, 2.7.1.145, 2.7.1.56
   ATP + D-Tagatose 6-phosphate -> ADP + D-Tagatose 1,6-biphosphate  (cytosol)

9. ITP:D-Tagatose 6-phosphate 1-phosphotransferase (rxn02317), EC 2.7.1.11
   ITP + D-Tagatose 6-phosphate <-> IDP + D-Tagatose 1,6-biphosphate  (cytosol)

10. CTP:D-Tagatose 6-phosphate 1-phosphotransferase (rxn02315), EC 2.7.1.11
   CTP + D-Tagatose 6-phosphate -> CDP + D-Tagatose 1,6-biphosphate  (cytosol)

11. UTP:D-Tagatose 6-phosphate 1-phosphotransferase (rxn02316), EC 2.7.1.11
   UTP + D-Tagatose 6-phosphate -> UDP + D-Tagatose 1,6-biphosphate  (cytosol)

12. a-galactosidase (stachyose) (rxn02596), EC 3.2.1.22
   H2O + Stachyose -> Galactose + Melitose  (cytosol)

13. Raffinose galactohydrolase (rxn00818), EC 3.2.1.22
   H2O + Melitose -> Sucrose + Galactose  (cytosol)

14. alpha-D-Glucoside glucohydrolase (rxn00575), EC 3.2.1.20, 3.2.1.26, 3.2.1.48
   H2O + Sucrose -> D-Glucose + D-Fructose  (cytosol)

15. rxn03838, EC 3.2.1.22
   H2O + Manninotriose -> Galactose + Melibiose  (cytosol)

16. alpha-D-Glucoside glucohydrolase (rxn00817), EC 3.2.1.20, 3.2.1.22
   H2O + Melibiose -> D-Glucose + Galactose  (cytosol)

17. Protein-N(pai)-phosphohistidine:sugar N(pai)-phosphotransferase (rxn06934), EC 2.7.1.69
   H+ + Dulcose + Protein N-pros-phosphohistidine -> Galactitol 1-phosphate + Protein histidine  (cytosol)